Nucleotide metabolism - Bifidobacterium breve UCC2003
KEGG pathway bbru01232
Organism: Bifidobacterium breve UCC2003 (Prokaryotes > Bacteria > Actinomycetota > Bifidobacterium)
Derived from the reference map by orthology, which does not show that the pathway is active here.
Class: Pathway map

## Guanine ribonucleotide biosynthesis, IMP => GDP,GTP (module M00050, partly present)
Step 1: IMP => Xanthosine 5'-phosphate. IMP + NAD+ + H2O <=> Xanthosine 5'-phosphate + NADH + H+ (R01130, EC 1.1.1.205). Catalysed by IMP dehydrogenase: guaC (Bbr_1109), guaB (Bbr_1472).
Step 2: Xanthosine 5'-phosphate => GMP. ATP + Xanthosine 5'-phosphate + Ammonia <=> AMP + Diphosphate + GMP (R01230, EC 6.3.5.2). Catalysed by GMP synthase (glutamine-hydrolysing): guaA1 (Bbr_0386), guaA2 (Bbr_0775). Alternatively: ATP + Xanthosine 5'-phosphate + L-Glutamine + H2O <=> AMP + Diphosphate + GMP + L-Glutamate (R01231, EC 6.3.5.2). Catalysed by GMP synthase (glutamine-hydrolysing): guaA1, guaA2.
Step 3: GMP <=> GDP. ATP + GMP <=> ADP + GDP (R00332, EC 2.7.4.8). Catalysed by guanylate kinase: gmk (Bbr_0636).
Step 4: GDP <=> GTP. Reaction R00330. No gene is listed for this step.

## Deoxyribonucleotide biosynthesis, ADP/GDP/CDP/UDP => dATP/dGTP/dCTP/dUTP (module M00053, partly present)
Step 1: ADP => dADP. dADP + Thioredoxin disulfide + H2O <=> Thioredoxin + ADP (R02017, EC 1.17.4.1). Catalysed by ribonucleoside-diphosphate reductase alpha chain: nrdE (Bbr_1899); ribonucleoside-diphosphate reductase beta chain: nrdF (Bbr_1898).
Step 2: dADP <=> dATP. Reaction R01137. No gene is listed for this step.
Step 3: New starting compound: GDP => dGDP. dGDP + Thioredoxin disulfide + H2O <=> GDP + Thioredoxin (R02019, EC 1.17.4.1). Catalysed by ribonucleoside-diphosphate reductase alpha chain: nrdE; ribonucleoside-diphosphate reductase beta chain: nrdF.
Step 4: dGDP <=> dGTP. Reaction R01857. No gene is listed for this step.
Step 5: New starting compound: CDP => dCDP. dCDP + Thioredoxin disulfide + H2O <=> Thioredoxin + CDP (R02024, EC 1.17.4.1). Catalysed by ribonucleoside-diphosphate reductase alpha chain: nrdE; ribonucleoside-diphosphate reductase beta chain: nrdF.
Step 6: dCDP <=> dCTP. Reaction R02326. No gene is listed for this step.
Step 7: New starting compound: UDP <=> dUDP. dUDP + Thioredoxin disulfide + H2O <=> Thioredoxin + UDP (R02018, EC 1.17.4.1). Catalysed by ribonucleoside-diphosphate reductase alpha chain: nrdE; ribonucleoside-diphosphate reductase beta chain: nrdF.
Step 8: dUDP <=> dUTP. Reaction R02331. No gene is listed for this step.

## Pyrimidine deoxyribonucleotide biosynthesis, UDP => dTTP (module M00938, partly present)
Step 1: UDP <=> dUDP. Reaction R02018 (nrdE, nrdF), as in step 7 of module M00053.
Step 2: dUDP <=> dUTP. Reaction R02331. No gene is listed for this step.
Step 3: dUTP => dUMP. dUTP + H2O <=> dUMP + Diphosphate (R02100, EC 3.6.1.23). Catalysed by dUTP diphosphatase: dut (Bbr_1158).
Step 4: dUMP => dTMP. dUMP + 5,10-Methylenetetrahydrofolate <=> Dihydrofolate + dTMP (R02101, EC 2.1.1.45). Catalysed by thymidylate synthase: thyA (Bbr_1564).
Step 5: dTMP => dTDP. ATP + dTMP <=> ADP + dTDP (R02094, EC 2.7.4.9). Catalysed by dTMP kinase: tmk (Bbr_0179).
Step 6: dTDP <=> dTTP. Reaction R02093. No gene is listed for this step.

## Adenine ribonucleotide biosynthesis, IMP => ADP,ATP (module M00049, partly present)
Step 1: IMP => N6-(1,2-Dicarboxyethyl)-AMP. GTP + IMP + L-Aspartate <=> GDP + Orthophosphate + N6-(1,2-Dicarboxyethyl)-AMP (R01135, EC 6.3.4.4). Catalysed by adenylosuccinate synthase: purA (Bbr_0095).
Step 2: N6-(1,2-Dicarboxyethyl)-AMP => AMP. N6-(1,2-Dicarboxyethyl)-AMP <=> Fumarate + AMP (R01083, EC 4.3.2.2). Catalysed by adenylosuccinate lyase: purB (Bbr_1377).
Step 3: AMP <=> ADP. ATP + AMP <=> 2 ADP (R00127, EC 2.7.4.3). Catalysed by adenylate kinase: adk (Bbr_1620).
Step 4: ADP <=> ATP. Reaction R00331. No gene is listed for this step.

## Pyrimidine ribonucleotide biosynthesis, UMP => UDP/UTP,CDP/CTP (module M00052, partly present)
Step 1: UMP <=> UDP. ATP + UMP <=> ADP + UDP (R00158, EC 2.7.4.22). Catalysed by uridylate kinase: pyrH (Bbr_1103).
Step 2: UDP <=> UTP. Reaction R00156. No gene is listed for this step.
Step 3: UTP => CTP. ATP + UTP + Ammonia <=> ADP + Orthophosphate + CTP (R00571, EC 6.3.4.2). Catalysed by CTP synthase: pyrG (Bbr_0905). Alternatively: ATP + UTP + L-Glutamine + H2O <=> ADP + Orthophosphate + CTP + L-Glutamate (R00573, EC 6.3.4.2). Catalysed by CTP synthase: pyrG.
Step 4: CTP <=> CDP. Reaction R00570. No gene is listed for this step.

## Further reactions
- Adenosine => Inosine. Adenosine + H2O <=> Inosine + Ammonia (R01560, EC 3.5.4.4). Catalysed by purine-nucleoside/S-methyl-5'-thioadenosine phosphorylase / adenosine deaminase: Bbr_1704.
- Inosine <=> Hypoxanthine. Inosine + Orthophosphate <=> Hypoxanthine + alpha-D-Ribose 1-phosphate (R01863, EC 2.4.2.1). Catalysed by purine-nucleoside/S-methyl-5'-thioadenosine phosphorylase / adenosine deaminase: Bbr_1704.
- Guanosine <=> Guanine. Guanosine + Orthophosphate <=> Guanine + alpha-D-Ribose 1-phosphate (R02147, EC 2.4.2.1). Catalysed by purine-nucleoside/S-methyl-5'-thioadenosine phosphorylase / adenosine deaminase: Bbr_1704.
- Adenine <=> AMP. AMP + Diphosphate <=> Adenine + 5-Phospho-alpha-D-ribose 1-diphosphate (R00190, EC 2.4.2.7). Catalysed by adenine phosphoribosyltransferase: apt (Bbr_1016).
- Hypoxanthine => IMP. IMP + Diphosphate <=> Hypoxanthine + 5-Phospho-alpha-D-ribose 1-diphosphate (R01132, EC 2.4.2.8). Catalysed by hypoxanthine phosphoribosyltransferase: hprT (Bbr_1497).
- dGTP => Deoxyguanosine. dGTP + H2O <=> Deoxyguanosine + Triphosphate (R01856, EC 3.1.5.1). Catalysed by dGTPase: dgt (Bbr_0545).
- Guanine => GMP. GMP + Diphosphate <=> Guanine + 5-Phospho-alpha-D-ribose 1-diphosphate (R01229, EC 2.4.2.22, 2.4.2.8). Catalysed by hypoxanthine phosphoribosyltransferase: hprT; xanthine phosphoribosyltransferase: xpt (Bbr_0883).
- dGMP <=> dGDP. ATP + dGMP <=> ADP + dGDP (R02090, EC 2.7.4.8). Catalysed by guanylate kinase: gmk.
- Cytosine => Uracil. Cytosine + H2O <=> Uracil + Ammonia (R00974, EC 3.5.4.1). Catalysed by cytosine/creatinine deaminase: codA (Bbr_1355).
- Uracil => UMP. UMP + Diphosphate <=> Uracil + 5-Phospho-alpha-D-ribose 1-diphosphate (R00966, EC 2.4.2.9). Catalysed by uracil phosphoribosyltransferase: upp (Bbr_1777).
- Cytidine => Uridine. Cytidine + H2O <=> Uridine + Ammonia (R01878, EC 3.5.4.5). Catalysed by cytidine deaminase: Bbr_0890.
- dUMP => dUDP. ATP + dUMP <=> ADP + dUDP (R02098, EC 2.7.4.9). Catalysed by dTMP kinase: tmk.
- Deoxycytidine => Deoxyuridine. Deoxycytidine + H2O <=> Deoxyuridine + Ammonia (R02485, EC 3.5.4.5). Catalysed by cytidine deaminase: Bbr_0890.
- dCTP => dUTP. dCTP + H2O <=> dUTP + Ammonia (R02325, EC 3.5.4.13). Catalysed by dCTP deaminase: dcd (Bbr_1875).
- dTTP => dTMP. dTTP + H2O <=> dTMP + Diphosphate (R11323, EC 3.6.1.-). Catalysed by nucleoside triphosphate pyrophosphatase: Bbr_1749.
- Adenosine <=> Adenine. Adenosine + Orthophosphate <=> Adenine + alpha-D-Ribose 1-phosphate (R01561, EC 2.4.2.1). Catalysed by purine-nucleoside/S-methyl-5'-thioadenosine phosphorylase / adenosine deaminase: Bbr_1704.
- Xanthine => Xanthosine 5'-phosphate. Xanthosine 5'-phosphate + Diphosphate <=> Xanthine + 5-Phospho-alpha-D-ribose 1-diphosphate (R02142, EC 2.4.2.22, 2.4.2.8). Catalysed by hypoxanthine phosphoribosyltransferase: hprT; xanthine phosphoribosyltransferase: xpt.
- ATP => dATP. ATP + Formate <=> dATP + CO2 + H2O (R11634, EC 1.1.98.6). Catalysed by ribonucleoside-triphosphate reductase (formate): nrdD (Bbr_1447).
- GTP => dGTP. GTP + Formate <=> dGTP + CO2 + H2O (R11633, EC 1.1.98.6). Catalysed by ribonucleoside-triphosphate reductase (formate): nrdD.
- UTP => UMP. UTP + H2O <=> UMP + Diphosphate (R00662, EC 3.6.1.-). Catalysed by nucleoside triphosphate pyrophosphatase: Bbr_1749.
- UTP => dUTP. UTP + Formate <=> dUTP + CO2 + H2O (R11635, EC 1.1.98.6). Catalysed by ribonucleoside-triphosphate reductase (formate): nrdD.
- CTP => CMP. CTP + H2O <=> CMP + Diphosphate (R00515, EC 3.6.1.-). Catalysed by nucleoside triphosphate pyrophosphatase: Bbr_1749.
- CTP => dCTP. CTP + Formate <=> dCTP + CO2 + H2O (R11636, EC 1.1.98.6). Catalysed by ribonucleoside-triphosphate reductase (formate): nrdD.
- XTP => Xanthosine 5'-phosphate. XTP + H2O <=> Xanthosine 5'-phosphate + Diphosphate (R02720, EC 3.6.1.66). Catalysed by XTP/dITP diphosphohydrolase: Bbr_0403.
- dITP => 2'-Deoxyinosine 5'-phosphate. dITP + H2O <=> 2'-Deoxyinosine 5'-phosphate + Diphosphate (R03531, EC 3.6.1.66). Catalysed by XTP/dITP diphosphohydrolase: Bbr_0403.
- dAMP <=> dADP. ATP + dAMP <=> ADP + dADP (R01547, EC 2.7.4.3). Catalysed by adenylate kinase: adk.
